Drug metabolism in Homo sapiens (part 3 of 7)
Subsystem of recon3d_qflux (kemplab/FBA-pipeline), a genome-scale metabolic model of Homo sapiens. It holds 573 reactions and 55 genes.

- H2O [cytosol] + ATP [cytosol] + 2-hydroxy-atorvastatin-acyl-glucuronide [cytosol] → H+ [cytosol] + ADP [cytosol] + Orthophosphate [cytosol] + 2-hydroxy-atorvastatin-acyl-glucuronide [extracellular space]. efflux of 2-hydroxy-atorvastatin-acyl-glucuronide into bile, encoded by (ABCC2) or (ABCB1). biliary route was the major route of atorvastatin ; its metabolites. 1% od orally administered atorvastatin was excreted in urine. Renal route is a minor route of elemination of atorvastatin ; its metabolites. ABCC2 aids in canalicular transport of this drug ; its metabolites. Glucuronidated metabolites were found in the bile of t-tube drainage patients.
- Oxygen + H+ + NADPH + atorvastatin-acid → H2O + NADP+ + 4-hydroxy-atorvastatin-acid / para-hydroxy-atorvastatin acid in the endoplasmic reticulum. oxidation of atorvastatin acid to 4-hydroxy-atorvastatin-acid in hepatocytes (EC 1.14.13.-, 1.14.14.1), encoded by (CYP2C8) or (CYP3A4) or (CYP3A5). liver microsomes metabolize atorvastatin to two important metabolites, i.e., ortho & para-hydroxy metabolites. CYP3A4 & 5 metabolize the lactone forms, while CYP2C8 for acid forms.
- Uridine-5'-Diphosphate-Glucuronate + atorvastatin-acid → Uridine Diphosphate + atorvastatin-acyl-glucuronide / G2 in the endoplasmic reticulum. glucuronidation of atorvastatin to atorvastatin acyl glucuronide (G2) in hepatocytes (EC 2.4.1.17), encoded by (UGT1A8) or (UGT1A4) or (UGT1A1) or (UGT1A3) or (UGT2B7). G1, G2 & G3 were found as the glucuronidated products in human microsome experiment.
- atorvastatin-acyl-glucuronide / G2 → D-Glucuronate + atorvastatin-lactone in the endoplasmic reticulum. spontaneous conversion of glucuronide (G2) to lactone form of atorvastatin, no gene assigned. G1, G2 & G3 were found as the glucuronidated products in human microsome experiment.
- Oxygen + H+ + NADPH + atorvastatin-lactone → H2O + NADP+ + 2-hydroxy-atorvastatin-lactone / ortho-hydroxy-atorvastatin lactone in the endoplasmic reticulum. oxidation of atorvastatin lactone to 2-hydroxy-atorvastatin-lactone in hepatocytes (EC 1.14.13.-, 1.14.14.1), encoded by (CYP3A4) or (CYP3A5). liver microsomes metabolize atorvastatin to two important metabolites, i.e., ortho & para-hydroxy metabolites. CYP3A4 & 5 metabolize the lactone forms, while CYP2C8 for acid forms.
- Uridine-5'-Diphosphate-Glucuronate + 2-hydroxy-atorvastatin-lactone / ortho-hydroxy-atorvastatin lactone → H+ + Uridine Diphosphate + 2-hydroxy-atorvastatin-lactone-glucuronide in the endoplasmic reticulum. glucuronidation of 2-hydroxy-atorvastatin-lactone in hepatocytes (EC 2.4.1.17), encoded by (UGT1A4) or (UGT1A3). biliary route was the major route of atorvastatin ; its metabolites. 1% od orally administered atorvastatin was excreted in urine. Renal route is a minor route of elemination of atorvastatin ; its metabolites. ABCC2 aids in canalicular transport of this drug ; its metabolites. One proton added to product side for element ; charge balance.
- 2-hydroxy-atorvastatin-lactone-glucuronide [endoplasmic reticulum] ⇌ 2-hydroxy-atorvastatin-lactone-glucuronide [cytosol]. 2HATVLACGLUCitr, no gene assigned.
- H2O [cytosol] + ATP [cytosol] + 2-hydroxy-atorvastatin-lactone-glucuronide [cytosol] → H+ [cytosol] + ADP [cytosol] + Orthophosphate [cytosol] + 2-hydroxy-atorvastatin-lactone-glucuronide [extracellular space]. efflux of 2-hydroxy-atorvastatin-lactone-glucuronide into bile, encoded by (ABCC2) or (ABCB1). biliary route was the major route of atorvastatin ; its metabolites. 1% od orally administered atorvastatin was excreted in urine. Renal route is a minor route of elemination of atorvastatin ; its metabolites. ABCC2 aids in canalicular transport of this drug ; its metabolites. Glucuronidated metabolites were found in the bile of t-tube drainage patients.
- Oxygen + H+ + NADPH + atorvastatin-lactone → H2O + NADP+ + 4-hydroxy-atorvastatin-lactone / para-hydroxy-atorvastatin lactone in the endoplasmic reticulum. oxidation of atorvastatin lactone to 4-hydroxy-atorvastatin-lactone in hepatocytes (EC 1.14.13.-, 1.14.14.1), encoded by (CYP3A4) or (CYP3A5). liver microsomes metabolize atorvastatin to two important metabolites, i.e., ortho & para-hydroxy metabolites. CYP3A4 & 5 metabolize the lactone forms, while CYP2C8 for acid forms.
- Uridine-5'-Diphosphate-Glucuronate + atorvastatin-lactone → H+ + Uridine Diphosphate + atorvastatin-lactone-ether-glucuronide / G3 in the endoplasmic reticulum. glucuronidation of atorvastatin lactone to atorvastain lactone ether glucuronide (G3) in hepatocytes (EC 2.4.1.17), encoded by (UGT1A8) or (UGT1A4) or (UGT1A1) or (UGT1A3) or (UGT2B7). G1, G2 & G3 were found as the glucuronidated products in human microsome experiment. One proton added to product side for element ; charge balance.
- H2O + atorvastatin-lactone-ether-glucuronide / G3 → D-Glucuronate + atorvastatin-lactone in the endoplasmic reticulum. spontaneous conversion of atorvastain lactone ether glucuronide (G3) to atorvastatin-lactone in hepatocytes, no gene assigned. G1, G2 & G3 were found as the glucuronidated products in human microsome experiment. Water molecule added to substrate side for element balance.
- atorvastatin-lactone [cytosol] ⇌ atorvastatin-lactone [endoplasmic reticulum]. ATVLACitr, no gene assigned.
- 2 Uridine-5'-Diphosphate-Glucuronate + atorvastatin-acid → 2 H+ + 2 Uridine Diphosphate + atorvastatin-ether-glucuronide -G1 in the endoplasmic reticulum. glucuronidation of atorvastatin to atorvastatin ether glucuronide (G1) in hepatocytes (EC 2.4.1.17), encoded by (UGT1A9) or (UGT1A4) or (UGT1A3). G1, G2 & G3 were found as the glucuronidated products in human microsome experiment. Two protons added to product side for element & charge balance.
- 2 H2O + atorvastatin-ether-glucuronide -G1 → 2 D-Glucuronate + atorvastatin-acid in the endoplasmic reticulum. spontaneous conversion of atorvastatin ether glucuronide (G1) to atorvastatin-acid, no gene assigned. G1, G2 & G3 were found as the glucuronidated products in human microsome experiment. Two water molecules added to substrate side for element balance.
- Bicarbonate [cytosol] + atorvastatin-lactone [extracellular space] ⇌ Bicarbonate [extracellular space] + atorvastatin-lactone [cytosol]. uptake of atorvastatin-lactone into hepatocytes, encoded by (SLCO1B1) or (SLCO2B1). OATP1B1 & OATP2B1 aid in hepatic uptake of atorvastatin.
- atorvastatin-lactone [extracellular space] ⇌ atorvastatin-lactone [cytosol]. passive diffusion of atorvastatin lactone into hepatocytes, no gene assigned. PMID 14531725. Atorvastatin, cerivastatin ; pitavastatin undergo more often passive diffusion. The intestinal permeability of atorvastatin is high at the physiologically relevant intestinal luminal pH of 6-6.5 ; predicts complete absoprtion (PMID: 14531725).
- H2O [cytosol] + ATP [cytosol] + atorvastatin-lactone [cytosol] → H+ [cytosol] + ADP [cytosol] + Orthophosphate [cytosol] + atorvastatin-lactone [extracellular space]. efflux of atorvastatin lactone by P-gp from the enterocytes into lumen (EC 3.6.3.44), encoded by ABCB1. Bogman et al. (2001) confirmed that simvastatin, lovastatin, ; atorvastatin were P-glycoprotein inhibitors, whereas pravastatin was not. The lactone form of all three statins (i.e., atorvastatin, lovastatin, ; simvastatin) exhibited more potent P-glycoprotein inhibition compared with their corresponding acid forms. The IC50 values were similar among the three lactones ; up to 10-fold lower compared with their acid form. Pravastatin (acid form only), although much more hydrophilic compared with other three statins in the acid form, showed similar weak inhibition.
- Bicarbonate [cytosol] + cerivastatin [extracellular space] ⇌ Bicarbonate [extracellular space] + cerivastatin [cytosol]. cerivastatin uptake by hepatocytes, encoded by SLCO1B1. OATP1B1, an organic anion antiporter, responsible for cerivastatin uptake by the hepatocytes.
- H2O [cytosol] + ATP [cytosol] + cerivastatin [cytosol] → H+ [cytosol] + ADP [cytosol] + Orthophosphate [cytosol] + cerivastatin [extracellular space]. efflux of cerivastatin by P-gp or BCRP from the enterocytes into lumen (EC 3.6.3.44), encoded by (ABCB1) or (ABCG2). Cerivastatin is a P-gp & BCRP substrate.
- H2O [cytosol] + ATP [cytosol] + cerivastatin [extracellular space] → H+ [cytosol] + ADP [cytosol] + Orthophosphate [cytosol] + cerivastatin [cytosol]. cerivastatin uptake by hepatocytes by active transport, no gene assigned. The observed high liver enrichment of cerivastatin can be explained by an active transport mechanism for hepatic uptake.
- cerivastatin [extracellular space] ⇌ cerivastatin [cytosol]. cerivastatin uptake by enterocytes, no gene assigned. transporter not identified, based on physiological evidence
- cerivastatin [cytosol] ⇌ cerivastatin [endoplasmic reticulum]. CRVSitr, no gene assigned.
- S-Adenosyl-L-Homocysteine + Oxygen + 2 H+ + NADPH + cerivastatin → S-Adenosyl-L-Methionine + NADP+ + Hydrogen Peroxide + cerivastatin-M1 in the endoplasmic reticulum. demethylation of cerivastatin to M1 in hepatocytes (EC 1.14.14.1, 1.14.13.-), encoded by (CYP2C8) or (CYP3A4). The formation of M-23 was predominantly mediated by CYP2C8, whereas both CYP2C8 ; CYP3A4 catalyzed the formation of M-1. The HMG-CoA reductase inhibitory activity of the metabolites M-1, M-23 ; M-24 is similar to that of the parent drug, ; contributes 20 to 25%of totalHMG-CoAreductase inhibitory activity in plasma. CH2O not accounted for in product side, hence, methyl group acceptor (SAH) ; donor (SAM) added, additionally, h2o2 added instead of water for element balance.
- S-Adenosyl-L-Methionine + cerivastatin-M1-glucuronide → S-Adenosyl-L-Homocysteine + H+ + D-Glucuronate + cerivastatin-M22 in the endoplasmic reticulum. spontaneous conversion of glucuronide to cerivastatin-M22 in hepatocytes, no gene assigned. glucuronidation is a mjor pathway for inter-conversion of free acid form ; lactone forms, ; subsequent elimination of the drug. CH3 in reactant not accounted for, hence, methyl group acceptor (SAH) ; donor (SAM) added for element & charge balance.
- S-Adenosyl-L-Homocysteine + H+ + 13-O-desmethyl tacrolimus, 13-DMT or M-I → S-Adenosyl-L-Methionine + 13,31-O-Didesmethyl-tacrolimus in the endoplasmic reticulum. demethylation of 13-O-desmethyl-tacrolimus to 13,31-O-Didesmethyl-tacrolimus in hepatocytes, no gene assigned. First generation metabolites are those directly derived from tacrolimus ; are changed in one position (i.e., mono-demethylated, & hydroxy derivatives). Second generation metabolites are generated by further metabolism of first generation metabolites ; are modified in more than one position (i.e., di-demthylated, & epoxide derivative). Metabolic changes in certain positions, such as 13-O-demethylation, lead to secondary nonenzymatic rearrangement of the macrolide ring resulting in several isomers. One proton added to reactant side for element & charge balance.
- 13,31-O-Didesmethyl-tacrolimus [endoplasmic reticulum] ⇌ 13,31-O-Didesmethyl-tacrolimus [cytosol]. 13HTACRitr, no gene assigned.
- H2O [cytosol] + ATP [cytosol] + 13,31-O-Didesmethyl-tacrolimus [cytosol] → H+ [cytosol] + ADP [cytosol] + Orthophosphate [cytosol] + 13,31-O-Didesmethyl-tacrolimus [extracellular space]. efflux of 13,31-O-Didesmethyl-tacrolimus into bile, no gene assigned. During an 11-day period, 78 to 95% of the oral dose was excreted predominantly in the feces (urinary excretion accounted for less than 3% of total radioactivity). In both urine ; feces, only trace amounts of unchanged drug were detected (0.3 ; 0.5%, respectively) indicating extensive metabolism. These data indicate that bile is the principal route of elimination. Renal clearance accounts for less than 1% of the total body clearance, suggesting that renal impairment is unlikely to affect the disposition of tacrolimus. The metabolites found in blood were demethyl-tacrolimus ; demethyl-hydroxy-ta
- 13,31-O-Didesmethyl-tacrolimus [cytosol] → 13,31-O-Didesmethyl-tacrolimus [extracellular space]. exit of 13,31-O-Didesmethyl-tacrolimus into hepatic vein, no gene assigned. During an 11-day period, 78 to 95% of the oral dose was excreted predominantly in the feces (urinary excretion accounted for less than 3% of total radioactivity). In both urine ; feces, only trace amounts of unchanged drug were detected (0.3 ; 0.5%, respectively) indicating extensive metabolism. These data indicate that bile is the principal route of elimination. Renal clearance accounts for less than 1% of the total body clearance, suggesting that renal impairment is unlikely to affect the disposition of tacrolimus. The metabolites found in blood were demethyl-tacrolimus ; demethyl-hydroxy-ta
- S-Adenosyl-L-Methionine + cerivastatin-M23-glucuronide → S-Adenosyl-L-Homocysteine + H+ + D-Glucuronate + cerivastatin-M31 in the endoplasmic reticulum. spontaneous conversion of glucuronide to cerivastatin-M31 in hepatocytes, no gene assigned. glucuronidation is a mjor pathway for inter-conversion of free acid form ; lactone forms, ; subsequent elimination of the drug. CH3 in reactant not accounted for, hence, methyl group acceptor (SAH) ; donor (SAM) added for element & charge balance.
- S-Adenosyl-L-Homocysteine + H+ + 31-DMT or M-II, 31-O-desmethyl tacrolimus → S-Adenosyl-L-Methionine + 13,31-O-Didesmethyl-tacrolimus in the endoplasmic reticulum. demethylation of 31-O-desmethyl-tacrolimus to 13,31-O-Didesmethyl-tacrolimus in hepatocytes, no gene assigned. First generation metabolites are those directly derived from tacrolimus ; are changed in one position (i.e., mono-demethylated, & hydroxy derivatives). Second generation metabolites are generated by further metabolism of first generation metabolites ; are modified in more than one position (i.e., di-demthylated, & epoxide derivative). Metabolic changes in certain positions, such as 13-O-demethylation, lead to secondary nonenzymatic rearrangement of the macrolide ring resulting in several isomers. One proton added to reactant side for element & charge balance.
- Oxygen + S-Adenosyl-L-Methionine + H+ + NADPH + NAPQI + 3'-Phosphoadenylyl Sulfate → S-Adenosyl-L-Homocysteine + H2O + NADP+ + thiomethyl-conjugate-acetaminophen + Adenosine 3,5-Bismonophosphate in the endoplasmic reticulum. TMACMPhr, no gene assigned.
- S-Adenosyl-L-Homocysteine + H+ + Tacrolimus → S-Adenosyl-L-Methionine + 13-O-desmethyl tacrolimus, 13-DMT or M-I in the endoplasmic reticulum. demthylation of tacrolimus to 13-O-desmethyl tacrolimus in hepatocytes, no gene assigned. Cytochrome P450 3A (CYP3A) is the subfamily of P450 isoforms responsible for the metabolism of tacrolimus (Sattler et al., 1992; Bader et al., 2000). Four primary metabolites ; four secondary metabolites have been identified in liver microsomal incubations (Iwasaki et al., 1993, 1995). The primary metabolites, which account for most of the metabolic clearance of tacrolimus, are 13-O-desmethyl tacrolimus (13-DMT or M-I), 15-O-desmethyl tacrolimus (15-DMT or M-III), 31-O-desmethyl tacrolimus (31-DMT or M-II), ; 12-hydroxy tacrolimus (12-HT or M-VI).
- S-Adenosyl-L-Homocysteine + H+ + 13-O-desmethyl tacrolimus, 13-DMT or M-I → S-Adenosyl-L-Methionine + 13,15-O-didesmethyl tacrolimus in the endoplasmic reticulum. demthylation of 13-O-desmethyl tacrolimus to 13,15-O-didesmethyl tacrolimus in hepatocytes, no gene assigned. Cytochrome P450 3A (CYP3A) is the subfamily of P450 isoforms responsible for the metabolism of tacrolimus (Sattler et al., 1992; Bader et al., 2000). Four primary metabolites ; four secondary metabolites have been identified in liver microsomal incubations (Iwasaki et al., 1993, 1995). The primary metabolites, which account for most of the metabolic clearance of tacrolimus, are 13-O-desmethyl tacrolimus (13-DMT or M-I), 15-O-desmethyl tacrolimus (15-DMT or M-III), 31-O-desmethyl tacrolimus (31-DMT or M-II), ; 12-hydroxy tacrolimus (12-HT or M-VI). One proton added to reactant side for element 
- 13,15-O-didesmethyl tacrolimus [endoplasmic reticulum] ⇌ 13,15-O-didesmethyl tacrolimus [cytosol]. 1513TACRitr, no gene assigned.
- H2O [cytosol] + ATP [cytosol] + 13,15-O-didesmethyl tacrolimus [cytosol] → H+ [cytosol] + ADP [cytosol] + Orthophosphate [cytosol] + 13,15-O-didesmethyl tacrolimus [extracellular space]. efflux of 13,15-O-didesmethyl tacrolimus into intestinal lumen by ABC transporter, no gene assigned. The metabolites of tacrolimus are better substrates of another active transporter than the parent, thus avoiding inhibition of metabolite efflux by the high concentrations of the parent drug.
- 13,15-O-didesmethyl tacrolimus [cytosol] ⇌ 13,15-O-didesmethyl tacrolimus [extracellular space]. exit of 13,15-O-didesmethyl tacrolimus into portal blood, no gene assigned. Tacrolimus is a drug with high permeability to the intestinal membrane ; the low oral dose, its absorption is considered to complete quickly in the upper intestine after oral administration. The authors have shown that tacrolimus is an intrinsically high-permeability drug, but shows significant site dependence in intestinal permeability. The permeability was found to be highest at jejunum followed by ileum ; colon. Tacrolimus is metabolized in the small intestine, ; the metabolites enter portal blood or lumen.
- 13-O-desmethyl tacrolimus, 13-DMT or M-I [endoplasmic reticulum] ⇌ 13-O-desmethyl tacrolimus, 13-DMT or M-I [cytosol]. 13DMTitr, no gene assigned.
- H2O [cytosol] + ATP [cytosol] + 13-O-desmethyl tacrolimus, 13-DMT or M-I [cytosol] → H+ [cytosol] + ADP [cytosol] + Orthophosphate [cytosol] + 13-O-desmethyl tacrolimus, 13-DMT or M-I [extracellular space]. efflux of 13-O-desmethyl tacrolimus into intestinal lumen by ABC transporter, no gene assigned. The metabolites of tacrolimus are better substrates of another active transporter than the parent, thus avoiding inhibition of metabolite efflux by the high concentrations of the parent drug.
- 13-O-desmethyl tacrolimus, 13-DMT or M-I [cytosol] ⇌ 13-O-desmethyl tacrolimus, 13-DMT or M-I [extracellular space]. exit of 13-O-desmethyl tacrolimus into portal blood, no gene assigned. Tacrolimus is a drug with high permeability to the intestinal membrane ; the low oral dose, its absorption is considered to complete quickly in the upper intestine after oral administration. The authors have shown that tacrolimus is an intrinsically high-permeability drug, but shows significant site dependence in intestinal permeability. The permeability was found to be highest at jejunum followed by ileum ; colon. Tacrolimus is metabolized in the small intestine, ; the metabolites enter portal blood or lumen.
- S-Adenosyl-L-Homocysteine + H+ + 15-DMT or M-III, 15-O-desmethyl tacrolimus → S-Adenosyl-L-Methionine + 13,15-O-didesmethyl tacrolimus in the endoplasmic reticulum. demthylation of 15-O-desmethyl tacrolimus to 13,15-O-didesmethyl tacrolimus in hepatocytes, no gene assigned. First generation metabolites are those directly derived from tacrolimus ; are changed in one position (i.e., mono-demethylated, & hydroxy derivatives). Second generation metabolites are generated by further metabolism of first generation metabolites ; are modified in more than one position (i.e., di-demthylated, & epoxide derivative). Metabolic changes in certain positions, such as 13-O-demethylation, lead to secondary nonenzymatic rearrangement of the macrolide ring resulting in several isomers. One proton added to reactant side for element & charge balance.
- S-Adenosyl-L-Homocysteine + H+ + 15-DMT or M-III, 15-O-desmethyl tacrolimus → S-Adenosyl-L-Methionine + 15, 31-O-Didesmethyl-tacrolimus in the endoplasmic reticulum. demethylation of 15-O-desmethyl tacrolimus to 15, 31-O-Didesmethyl-tacrolimus in hepatocytes, no gene assigned. First generation metabolites are those directly derived from tacrolimus ; are changed in one position (i.e., mono-demethylated, & hydroxy derivatives). Second generation metabolites are generated by further metabolism of first generation metabolites ; are modified in more than one position (i.e., di-demthylated, & epoxide derivative). Metabolic changes in certain positions, such as 13-O-demethylation, lead to secondary nonenzymatic rearrangement of the macrolide ring resulting in several isomers. One proton added to reactant side for element & charge balance.
- 15, 31-O-Didesmethyl-tacrolimus [endoplasmic reticulum] ⇌ 15, 31-O-Didesmethyl-tacrolimus [cytosol]. 1531TACRitr, no gene assigned.
- H2O [cytosol] + ATP [cytosol] + 15, 31-O-Didesmethyl-tacrolimus [cytosol] → H+ [cytosol] + ADP [cytosol] + Orthophosphate [cytosol] + 15, 31-O-Didesmethyl-tacrolimus [extracellular space]. efflux of 15, 31-O-Didesmethyl-tacrolimus into bile, no gene assigned. During an 11-day period, 78 to 95% of the oral dose was excreted predominantly in the feces (urinary excretion accounted for less than 3% of total radioactivity). In both urine ; feces, only trace amounts of unchanged drug were detected (0.3 ; 0.5%, respectively) indicating extensive metabolism. These data indicate that bile is the principal route of elimination. Renal clearance accounts for less than 1% of the total body clearance, suggesting that renal impairment is unlikely to affect the disposition of tacrolimus. The metabolites found in blood were demethyl-tacrolimus ; demethyl-hydroxy-ta
- 15, 31-O-Didesmethyl-tacrolimus [cytosol] → 15, 31-O-Didesmethyl-tacrolimus [extracellular space]. exit of 15, 31-O-Didesmethyl-tacrolimus into hepatic vein, no gene assigned. During an 11-day period, 78 to 95% of the oral dose was excreted predominantly in the feces (urinary excretion accounted for less than 3% of total radioactivity). In both urine ; feces, only trace amounts of unchanged drug were detected (0.3 ; 0.5%, respectively) indicating extensive metabolism. These data indicate that bile is the principal route of elimination. Renal clearance accounts for less than 1% of the total body clearance, suggesting that renal impairment is unlikely to affect the disposition of tacrolimus. The metabolites found in blood were demethyl-tacrolimus ; demethyl-hydroxy-ta
- S-Adenosyl-L-Homocysteine + H+ + 31-DMT or M-II, 31-O-desmethyl tacrolimus → S-Adenosyl-L-Methionine + 15, 31-O-Didesmethyl-tacrolimus in the endoplasmic reticulum. demethylation of 31-O-desmethyl tacrolimus to 15, 31-O-Didesmethyl-tacrolimus in hepatocytes, no gene assigned. First generation metabolites are those directly derived from tacrolimus ; are changed in one position (i.e., mono-demethylated, & hydroxy derivatives). Second generation metabolites are generated by further metabolism of first generation metabolites ; are modified in more than one position (i.e., di-demthylated, & epoxide derivative). Metabolic changes in certain positions, such as 13-O-demethylation, lead to secondary nonenzymatic rearrangement of the macrolide ring resulting in several isomers. One proton added to reactant side for element & charge balance.
- S-Adenosyl-L-Homocysteine + H+ + Tacrolimus → S-Adenosyl-L-Methionine + 15-DMT or M-III, 15-O-desmethyl tacrolimus in the endoplasmic reticulum. demethylation of tacrolimus to 15-O-desmethyl tacrolimus in hepatocytes, no gene assigned. Cytochrome P450 3A (CYP3A) is the subfamily of P450 isoforms responsible for the metabolism of tacrolimus (Sattler et al., 1992; Bader et al., 2000). Four primary metabolites ; four secondary metabolites have been identified in liver microsomal incubations (Iwasaki et al., 1993, 1995). The primary metabolites, which account for most of the metabolic clearance of tacrolimus, are 13-O-desmethyl tacrolimus (13-DMT or M-I), 15-O-desmethyl tacrolimus (15-DMT or M-III), 31-O-desmethyl tacrolimus (31-DMT or M-II), ; 12-hydroxy tacrolimus (12-HT or M-VI). One proton added to reactant side for element 
- 15-DMT or M-III, 15-O-desmethyl tacrolimus [endoplasmic reticulum] ⇌ 15-DMT or M-III, 15-O-desmethyl tacrolimus [cytosol]. 15DMTitr, no gene assigned.
- H2O [cytosol] + ATP [cytosol] + 15-DMT or M-III, 15-O-desmethyl tacrolimus [cytosol] → H+ [cytosol] + ADP [cytosol] + Orthophosphate [cytosol] + 15-DMT or M-III, 15-O-desmethyl tacrolimus [extracellular space]. efflux of 15-O-desmethyl tacrolimus into intestinal lumen by ABC transporter, no gene assigned. The metabolites of tacrolimus are better substrates of another active transporter than the parent, thus avoiding inhibition of metabolite efflux by the high concentrations of the parent drug.
- 15-DMT or M-III, 15-O-desmethyl tacrolimus [cytosol] ⇌ 15-DMT or M-III, 15-O-desmethyl tacrolimus [extracellular space]. exit of 15-O-desmethyl tacrolimus into portal blood, no gene assigned. Tacrolimus is a drug with high permeability to the intestinal membrane ; the low oral dose, its absorption is considered to complete quickly in the upper intestine after oral administration. The authors have shown that tacrolimus is an intrinsically high-permeability drug, but shows significant site dependence in intestinal permeability. The permeability was found to be highest at jejunum followed by ileum ; colon. Tacrolimus is metabolized in the small intestine, ; the metabolites enter portal blood or lumen.
- S-Adenosyl-L-Homocysteine + H+ + Tacrolimus → S-Adenosyl-L-Methionine + 31-DMT or M-II, 31-O-desmethyl tacrolimus in the endoplasmic reticulum. demethylation of tacrolimus to 31-O-desmethyl tacrolimus in hepatocytes, no gene assigned. Cytochrome P450 3A (CYP3A) is the subfamily of P450 isoforms responsible for the metabolism of tacrolimus (Sattler et al., 1992; Bader et al., 2000). Four primary metabolites ; four secondary metabolites have been identified in liver microsomal incubations (Iwasaki et al., 1993, 1995). The primary metabolites, which account for most of the metabolic clearance of tacrolimus, are 13-O-desmethyl tacrolimus (13-DMT or M-I), 15-O-desmethyl tacrolimus (15-DMT or M-III), 31-O-desmethyl tacrolimus (31-DMT or M-II), ; 12-hydroxy tacrolimus (12-HT or M-VI). One proton added to reactant side for element 
- 31-DMT or M-II, 31-O-desmethyl tacrolimus [endoplasmic reticulum] ⇌ 31-DMT or M-II, 31-O-desmethyl tacrolimus [cytosol]. 31DMTitr, no gene assigned.
- H2O [cytosol] + ATP [cytosol] + 31-DMT or M-II, 31-O-desmethyl tacrolimus [cytosol] → H+ [cytosol] + ADP [cytosol] + Orthophosphate [cytosol] + 31-DMT or M-II, 31-O-desmethyl tacrolimus [extracellular space]. efflux of 31-O-desmethyl tacrolimus into intestinal lumen by ABC transporter, no gene assigned. The metabolites of tacrolimus are better substrates of another active transporter than the parent, thus avoiding inhibition of metabolite efflux by the high concentrations of the parent drug.
- 31-DMT or M-II, 31-O-desmethyl tacrolimus [cytosol] ⇌ 31-DMT or M-II, 31-O-desmethyl tacrolimus [extracellular space]. exit of 31-O-desmethyl tacrolimus into portal blood, no gene assigned. Tacrolimus is a drug with high permeability to the intestinal membrane ; the low oral dose, its absorption is considered to complete quickly in the upper intestine after oral administration. The authors have shown that tacrolimus is an intrinsically high-permeability drug, but shows significant site dependence in intestinal permeability. The permeability was found to be highest at jejunum followed by ileum ; colon. Tacrolimus is metabolized in the small intestine, ; the metabolites enter portal blood or lumen.
- S-Adenosyl-L-Homocysteine + Oxygen + 2 H+ + NADPH + cerivastatin-M23 → S-Adenosyl-L-Methionine + NADP+ + Hydrogen Peroxide + cerivastatin-M24 in the endoplasmic reticulum. demethylation of cerivastatin-M23 to M24 in hepatocytes (EC 1.14.14.1, 1.14.13.-), encoded by (CYP2C8) or (CYP3A4). M-24 results from the combination of both reactions as a secondary minor metabolite that is not detectable in human plasma. The HMG-CoA reductase inhibitory activity of the metabolites M-1, M-23 ; M-24 is similar to that of the parent drug, ; contributes 20 to 25%of totalHMG-CoAreductase inhibitory activity in plasma. CH2O not accounted for in product side, hence, methyl group acceptor (SAH) ; donor (SAM) added, additionally, h2o2 added instead of water for element balance.
- cerivastatin-M24 [endoplasmic reticulum] ⇌ cerivastatin-M24 [cytosol]. CRVSM24itr, no gene assigned.
- H2O [cytosol] + ATP [cytosol] + cerivastatin-M24 [cytosol] → H+ [cytosol] + ADP [cytosol] + Orthophosphate [cytosol] + cerivastatin-M24 [extracellular space]. efflux of cerivastatin-M24 into bile, encoded by ABCG2. ABCG2 localized at the caanlicular side of hepatocytes, acts as an efflux transporter of cerivastatin.
- cerivastatin-M24 [cytosol] ⇌ cerivastatin-M24 [extracellular space]. exit of cerivastatin-M24 into hepatic vein, no gene assigned. both urinary ; biliary routes of elimination of the degradative metabolites of cerivastatin has been shown.
- 3 S-Adenosyl-L-Homocysteine + Oxygen + 4 H+ + NADPH + fluvastatin → 3 S-Adenosyl-L-Methionine + NADP+ + Hydrogen Peroxide + N-desisopropyl-fluvastatin in the endoplasmic reticulum. oxidation of fluvastatin to N-desisopropyl-fluvastatin in hepatocytes (EC 1.14.13.-), encoded by CYP2C9. In vitro metabolism studies, using human liver microsomal preparations, have demonstrated that fluvastatin is metabolised to 3 primary metabolites, 5-hydroxy-fluvastatin, 6-hydroxy-fluvastatin ; N-desisopropyl-fluvastatin. Main enzymes involved are CYP2C9, CYP3A4, ; CYP2C8. The most relevant enzyme for in vivo metabolic clearance of fluvastatin is predicted to be CYP2C9, because it is the only one forming all three metabolites found in vivo. C3H6O not accounted for in the product side, hence, demethylation mechanism ; h2o2 production is assumed for element & charge balancing.
- N-desisopropyl-fluvastatin [cytosol] ⇌ N-desisopropyl-fluvastatin [endoplasmic reticulum]. DESFVSitr, no gene assigned.
- 5 S-Adenosyl-L-Homocysteine + 6 H+ + NADPH + pravastatin → 2 H2O + 5 S-Adenosyl-L-Methionine + NADP+ + desacyl dehydro-pravastatin in the endoplasmic reticulum. oxidation of pravastatin to desacyl pravastatin in hepatocytes (EC 1.14.13.-), encoded by CYP3A4. CYP3A4 is involved in formation of hydroxy metabolites. Pravastatin yielded 12 different metabolites in urine, when administered orally. C5H12O3 is not accounted for in the product side. Everett et al, 1999, proposed the formation of desacyl pravastatin from pravastatin, where the product, i.e., desacyl pravastatin is formed via oxidation & aromatization. Desacyl pravastatin had completely lost the side chain, hence, demethylation mechanism is assumed here, oxygen at the product side & proton at the reactant side is added for elemental ; charge balance.
- desacyl dehydro-pravastatin [endoplasmic reticulum] ⇌ desacyl dehydro-pravastatin [cytosol]. DSPVSitr, no gene assigned.
- H2O [cytosol] + ATP [cytosol] + desacyl dehydro-pravastatin [cytosol] → H+ [cytosol] + ADP [cytosol] + Orthophosphate [cytosol] + desacyl dehydro-pravastatin [extracellular space]. efflux of desacyl dehydro-pravastatin into bile, encoded by (ABCC2) or (ABCB11) or (ABCG2). in contrast to the transporters for exit into hepatic vein not being identified, biliary transporters has been characterized. MRP2, BCRP & BSEP are involved in pravastatin & its metabolites transport into bile.
- desacyl dehydro-pravastatin [cytosol] ⇌ desacyl dehydro-pravastatin [extracellular space]. exit of desacyl dehydro-pravastatin into hepatic vein, no gene assigned. 12 different pravastatin metabolites has been detected in urine in case of humans, after oral administration of pravastatin. However, for this statin, both urine ; biliary excretion exists. Additionally, pravastatin undergoes extensive enterohepatic circulation, when exit is through biliary route.
- 3 S-Adenosyl-L-Homocysteine + Oxygen + 3 H+ + Tacrolimus → 3 S-Adenosyl-L-Methionine + 31-O-Desmethyl,19-Hydroxy,37, 39-Epoxy-tacrolimus in the endoplasmic reticulum. formation of epoxy derivative of tacrolimus in hepatocytes, no gene assigned. First generation metabolites are those directly derived from tacrolimus ; are changed in one position (i.e., mono-demethylated, & hydroxy derivatives). Second generation metabolites are generated by further metabolism of first generation metabolites ; are modified in more than one position (i.e., di-demthylated, & epoxide derivative). Metabolic changes in certain positions, such as 13-O-demethylation, lead to secondary nonenzymatic rearrangement of the macrolide ring resulting in several isomers. Demethylation mechanism added in order to account for loss of methyl groups.
- 31-O-Desmethyl,19-Hydroxy,37, 39-Epoxy-tacrolimus [cytosol] ⇌ 31-O-Desmethyl,19-Hydroxy,37, 39-Epoxy-tacrolimus [endoplasmic reticulum]. EPOXTACitr, no gene assigned.
- S-Adenosyl-L-Homocysteine + Uridine-5'-Diphosphate-Glucuronate + 3-methoxy-acetaminophen → S-Adenosyl-L-Methionine + Uridine Diphosphate + glucuronide-conjugate of 3-methoxy-acetaminophen in the endoplasmic reticulum. glucuronidation of 3-methoxy-acetaminophen in hepatocytes (EC 2.4.1.17), encoded by (UGT1A6) or (UGT1A9) or (UGT1A1). A comparison has been made of the urinary metabolites of volunteers who had taken therapeutic doses of paracetamol with those of persons who had taken an overdose in an attempt to highlight the metabolic changes associated with massive doses. The urinary metabolites after a therapeutic dose of paracetamol were identified as free paracetamol, paracetamol sulphate, 3-hydroxy-paracetamol-3-sulphate, 3-methoxy-paracetamol sulphate, paracetamol glucuronide, 3-methoxy-paracetamol glucuronide, paracetamol 3-cysteine conjugate ; paracetamol 3-mercapturate. Demethylation mechanism added for element & c
- glucuronide-conjugate of 3-methoxy-acetaminophen [cytosol] ⇌ glucuronide-conjugate of 3-methoxy-acetaminophen [endoplasmic reticulum]. GLC3MEACPitr, no gene assigned.
- 2 S-Adenosyl-L-Homocysteine + Oxygen + H+ + NADPH + rosuvastatin → 2 S-Adenosyl-L-Methionine + NADP+ + Hydrogen Peroxide + N-desmethyl-rosuvastatin in the endoplasmic reticulum. demethylation of rosuvastatin in hepatocytes (EC 1.14.13.-), encoded by (CYP2C19) or (CYP2C9). A single abundant metabolite (N-desmethyl rosuvastatin) was formed in the hepatocytes; CYP2C9 was the primary isozyme involved, with lesser contributions from CYP2C19 ; no metabolism by CYP3A4. C2H6O not accounted for in product side, -2 charge more on product side, hence, methyl group acceptor (SAH) ; donor (SAM) added, additionally, h2o2 added instead of h2o to product side for element & charge balance.